# Cardiolipin Biosynthesis CL(14:0/18:1(9Z)/20:0/20:4(8Z,11Z,14Z,17Z)) (SMP0083118, PW084136)

Organism: Caenorhabditis elegans
Category: Metabolite Pathway / Metabolic

## Description
Cardiolipin (CL) is an important component of the inner mitochondrial membrane where it constitutes about 20% of the total lipid composition. It is essential for the optimal function of numerous enzymes that are involved in mitochondrial energy metabolism (Wikipedia). Cardiolipin biosynthesis occurs mainly in the mitochondria, but there also exists an alternative synthesis route for CDP-diacylglycerol that takes place in the endoplasmic reticulum. This second route may supplement this pathway. All membrane-localized enzymes are coloured dark green in the image. First, dihydroxyacetone phosphate (or glycerone phosphate) from glycolysis is used by the cytosolic enzyme glycerol-3-phosphate dehydrogenase [NAD(+)] to synthesize sn-glycerol 3-phosphate. Second, the mitochondrial outer membrane enzyme glycerol-3-phosphate acyltransferase esterifies an acyl-group to the sn-1 position of sn-glycerol 3-phosphate to form 1-acyl-sn-glycerol 3-phosphate (lysophosphatidic acid or LPA). Third, the enzyme 1-acyl-sn-glycerol-3-phosphate acyltransferase converts LPA into phosphatidic acid (PA or 1,2-diacyl-sn-glycerol 3-phosphate) by esterifying an acyl-group to the sn-2 position of the glycerol backbone. PA is then transferred to the inner mitochondrial membrane to continue cardiolipin synthesis. Fourth, magnesium-dependent phosphatidate cytidylyltransferase catalyzes the conversion of PA into CDP-diacylglycerol. Fifth, CDP-diacylglycerol--glycerol-3-phosphate 3-phosphatidyltransferase synthesizes phosphatidylglycerophosphate (PGP). Sixth, phosphatidylglycerophosphatase and protein-tyrosine phosphatase dephosphorylates PGP to form phosphatidylglycerol (PG). Last, cardiolipin synthase catalyzes the synthesis of cardiolipin by transferring a phosphatidyl group from a second CDP-diacylglycerol to PG.

## Reactions and transport
1. NADH + Dihydroxyacetone phosphate + Hydrogen Ion => NAD + Glycerol 3-phosphate; enzyme: Glycerol-3-phosphate dehydrogenase [NAD(+)], cytoplasmic (gpdh-2)
2. Tetradecanoyl-CoA + Glycerol 3-phosphate => Coenzyme A + LPA(14:0/0:0); enzyme: Probable glycerol-3-phosphate acyltransferase, mitochondrial (acl-6)
3. Oleoyl-CoA + LPA(14:0/0:0) => Coenzyme A + PA(14:0/18:1(9Z)); enzyme: Putative 1-acyl-sn-glycerol-3-phosphate acyltransferase acl-1 (acl-1)
4. Transport: PA(14:0/18:1(9Z)) [Mitochondrial Outer Membrane] => PA(14:0/18:1(9Z)) [Mitochondrial Inner Membrane]
5. Cytidine triphosphate + PA(14:0/18:1(9Z)) => CDP-DG(14:0/18:1(9Z)) + Pyrophosphate; enzyme: Phosphatidate cytidylyltransferase (cdgs-1); EC 2.7.7.41
6. CDP-DG(14:0/18:1(9Z)) + Glycerol 3-phosphate => Cytidine monophosphate + PGP(14:0/18:1(9Z)); enzyme: CDP-diacylglycerol--glycerol-3-phosphate 3-phosphatidyltransferase (pgs-1); EC 2.7.8.5
7. Water + PGP(14:0/18:1(9Z)) => PG(14:0/18:1(9Z)) + Phosphate; enzyme: Uncharacterized protein (F13D11.3)
8. PG(14:0/18:1(9Z)) + CDP-DG(20:0/20:4(8Z,11Z,14Z,17Z)) => Cytidine monophosphate + CL(14:0/18:1(9Z)/20:0/20:4(8Z,11Z,14Z,17Z)); enzyme: Probable cardiolipin synthase (CMP-forming) (crls-1)

## Linked pathways
Glycolysis via Dihydroxyacetone phosphate

## Proteins
Probable glycerol-3-phosphate dehydrogenase 2 (gpdh-2, P34517); Probable cardiolipin synthase (CMP-forming) (crls-1, O01916); Uncharacterized protein (F13D11.3, Q19388); CDP-diacylglycerol--glycerol-3-phosphate 3-phosphatidyltransferase (pgs-1, Q9BL79); Phosphatidate cytidylyltransferase (cdgs-1, P53439); Putative 1-acyl-sn-glycerol-3-phosphate acyltransferase acl-1 (acl-1, Q93841); Probable glycerol-3-phosphate acyltransferase, mitochondrial (acl-6, Q22949)

## Metabolites
CDP-DG(14:0/18:1(9Z)); CDP-DG(20:0/20:4(8Z,11Z,14Z,17Z)); CL(14:0/18:1(9Z)/20:0/20:4(8Z,11Z,14Z,17Z)); Coenzyme A; Cytidine monophosphate; Cytidine triphosphate; Dihydroxyacetone phosphate; Glycerol 3-phosphate; Hydrogen Ion; LPA(14:0/0:0); NAD; NADH; Oleoyl-CoA; PA(14:0/18:1(9Z)); PG(14:0/18:1(9Z)); PGP(14:0/18:1(9Z)); Phosphate; Pyrophosphate; Tetradecanoyl-CoA; Water

## References
PMID 22409430, PMID 28978773, PMID 26121959, PMID 7906398, PMID 9851916, PMID 24449268